One subsystem of AGORA2 Enterococcus faecium HF50203, a genome-scale metabolic model of Enterococcus faecium HF50203, version 2.01: 4 reactions and 5 genes.

1. Erythrose 4-phosphate dehydrogenase, EC 1.2.1.72
   D-Erythrose 4-phosphate + H2O + NAD+ ⇌ 4-Phospho-D-erythronate + 2 H+ + NADH  (cytosol)
   Genes: 1157483.3.1461.peg or 1157483.3.2156.peg

2. Erythronate 4-phosphate (4per) dehydrogenase, EC 1.1.1.290
   4-Phospho-D-erythronate + NAD+ ⇌ H+ + NADH + 2-Oxo-3-hydroxy-4-phosphobutanoate  (cytosol)
   Genes: 1157483.3.641_4.peg or 1157483.3.956_4.peg

3. Pyridoxine biosynthesis glutamine amidotransferase, EC 2.4.2.-
   Glyceraldehyde 3-phosphate + L-glutamine + D-ribulose 5-phosphate(2-) → L-glutamate + 3 H2O + H+ + phosphate + Pyridoxal 5-phosphate  (cytosol)

4. Pyridoxal Kinase, EC 2.7.1.35
   ATP + Pyridoxal → ADP + H+ + Pyridoxal 5-phosphate  (cytosol)
   Genes: 1157483.3.1561_12.peg

Genes: 1157483.3.1461.peg, 1157483.3.2156.peg, 1157483.3.641_4.peg, 1157483.3.956_4.peg, 1157483.3.1561_12.peg

Subsystem: Vitamin B6 metabolism